Membrane Lipid Metabolism in Advenella mimigardefordensis DPN7
Subsystem of EMBL GEMs Advenella mimigardefordensis DPN7, a genome-scale metabolic model of Advenella mimigardefordensis DPN7. It holds 54 reactions and 44 genes.
The model file names no subsystems; reactions are grouped by the subsystem or pathway that their identifiers have in BiGG, VMH, KEGG or MetaCyc, so a group may be only a fragment of its pathway.

reaction | equation | compartment | EC | gene rule | PMID
ACOAD1f: Acyl-CoA dehydrogenase (butanoyl-CoA) | Butanoyl-CoA + Flavin adenine dinucleotide oxidized ⇌ Crotonoyl-CoA + Flavin adenine dinucleotide reduced | cytosol | 1.3.99.3 | WP_025371043.1 or WP_025371924.1 or WP_025371929.1 or WP_025372028.1 or WP_025372351.1 or WP_025372783.1 or WP_025373082.1 or WP_025373864.1 or WP_025373950.1 | -
ECOAH1: 3-hydroxyacyl-CoA dehydratase (3-hydroxybutanoyl-CoA) | (S)-3-Hydroxybutanoyl-CoA ⇌ Crotonoyl-CoA + H2O | cytosol | 4.2.1.55 | WP_025371050.1 or WP_025371449.1 or WP_025371531.1 or WP_025372105.1 or WP_025372785.1 or WP_025372805.1 or WP_025373084.1 or WP_025373213.1 or WP_025373367.1 or WP_025373435.1 or WP_025374186.1 | -
ACOAD2f: Acyl-CoA dehydrogenase (hexanoyl-CoA) | Flavin adenine dinucleotide oxidized + Hexanoyl-CoA (n-C6:0CoA) ⇌ Flavin adenine dinucleotide reduced + Trans-Hex-2-enoyl-CoA | cytosol | 1.3.99.3 | WP_025371043.1 or WP_025371924.1 or WP_025371929.1 or WP_025372028.1 or WP_025372351.1 or WP_025372783.1 or WP_025373082.1 or WP_025373864.1 or WP_025373950.1 | -
ECOAH2: 3-hydroxyacyl-CoA dehydratase (3-hydroxyhexanoyl-CoA) | (S)-3-Hydroxyhexanoyl-CoA ⇌ H2O + Trans-Hex-2-enoyl-CoA | cytosol | 4.2.1.74 | WP_025371050.1 or WP_025371449.1 or WP_025371531.1 or WP_025371561.1 or WP_025372785.1 or WP_025372805.1 or WP_025373084.1 or WP_025373367.1 or WP_025373435.1 or WP_025374186.1 | -
ACOAD3f: Acyl-CoA dehydrogenase (octanoyl-CoA) | Flavin adenine dinucleotide oxidized + Octanoyl-CoA (n-C8:0CoA) ⇌ Flavin adenine dinucleotide reduced + Trans-Oct-2-enoyl-CoA | cytosol | 1.3.99.3 | WP_025371043.1 or WP_025371924.1 or WP_025371929.1 or WP_025372351.1 or WP_025372783.1 or WP_025373082.1 or WP_025373864.1 or WP_025373950.1 | -
ECOAH3: 3-hydroxyacyl-CoA dehydratase (3-hydroxyoctanoyl-CoA) | (S)-3-Hydroxyoctanoyl-CoA ⇌ H2O + Trans-Oct-2-enoyl-CoA | cytosol | 4.2.1.74 | WP_025371050.1 or WP_025371449.1 or WP_025371531.1 or WP_025371561.1 or WP_025372785.1 or WP_025372805.1 or WP_025373084.1 or WP_025373367.1 or WP_025373435.1 or WP_025374186.1 | -
ACOAD5f: Acyl-CoA dehydrogenase (dodecanoyl-CoA) | Dodecanoyl-CoA (n-C12:0CoA) + Flavin adenine dinucleotide oxidized → Trans-Dodec-2-enoyl-CoA + Flavin adenine dinucleotide reduced | cytosol | 1.3.99.3 | WP_025371043.1 or WP_025371924.1 or WP_025371929.1 or WP_025372351.1 or WP_025372783.1 or WP_025373082.1 or WP_025373864.1 or WP_025373950.1 | -
ECOAH5: 3-hydroxyacyl-CoA dehydratase (3-hydroxydodecanoyl-CoA) | (S)-3-Hydroxydodecanoyl-CoA ⇌ Trans-Dodec-2-enoyl-CoA + H2O | cytosol | 4.2.1.74 | WP_025371050.1 or WP_025371449.1 or WP_025371531.1 or WP_025372785.1 or WP_025372805.1 or WP_025373084.1 or WP_025373367.1 or WP_025373435.1 or WP_025374186.1 | -
ACOAD6f: Acyl-CoA dehydrogenase (tetradecanoyl-CoA) | Flavin adenine dinucleotide oxidized + Tetradecanoyl-CoA (n-C14:0CoA) ⇌ Flavin adenine dinucleotide reduced + Trans-Tetradec-2-enoyl-CoA | cytosol | 1.3.99.3 | WP_025371043.1 or WP_025371924.1 or WP_025371929.1 or WP_025372351.1 or WP_025372783.1 or WP_025373082.1 or WP_025373864.1 or WP_025373950.1 | -
CTECOAI6: 3-cis-2-trans-enoyl-CoA isomerase | Tetradecenoyl-CoA (n-C14:1CoA) ⇌ Trans-Tetradec-2-enoyl-CoA | cytosol | 5.3.3.8 | WP_025371050.1 or WP_025371531.1 or WP_025372785.1 or WP_025372805.1 or WP_025373367.1 or WP_025374186.1 | -
ECOAH6: 3-hydroxyacyl-CoA dehydratase (3-hydroxytetradecanoyl-CoA) | (S)-3-Hydroxytetradecanoyl-CoA ⇌ H2O + Trans-Tetradec-2-enoyl-CoA | cytosol | 4.2.1.74 | WP_025371050.1 or WP_025371449.1 or WP_025371531.1 or WP_025371561.1 or WP_025372785.1 or WP_025372805.1 or WP_025373084.1 or WP_025373367.1 or WP_025373435.1 or WP_025374186.1 | -
ACOAD8f: Acyl-CoA dehydrogenase (octadecanoyl-CoA) | Flavin adenine dinucleotide oxidized + Stearoyl-CoA (n-C18:0CoA) ⇌ Flavin adenine dinucleotide reduced + Trans-Octadec-2-enoyl-CoA | cytosol | - | WP_025371043.1 or WP_025371924.1 or WP_025371929.1 or WP_025372351.1 or WP_025372783.1 or WP_025373082.1 or WP_025373864.1 or WP_025373950.1 | -
CTECOAI8: 3-cis-2-trans-enoyl-CoA isomerase | Octadecenoyl-CoA (n-C18:1CoA) ⇌ Trans-Octadec-2-enoyl-CoA | cytosol | 5.3.3.8 | WP_025371050.1 or WP_025371531.1 or WP_025372785.1 or WP_025372805.1 or WP_025373367.1 or WP_025374186.1 | -
ECOAH8: 3-hydroxyacyl-CoA dehydratase (3-hydroxyoctadecanoyl-CoA) | (S)-3-Hydroxyoctadecanoyl-CoA ⇌ H2O + Trans-Octadec-2-enoyl-CoA | cytosol | 4.2.1.134 | WP_025371050.1 or WP_025371531.1 or WP_025372785.1 or WP_025372805.1 or WP_025373084.1 or WP_025373367.1 or WP_025373435.1 or WP_025374186.1 | -
CTECOAI7: 3-cis-2-trans-enoyl-CoA isomerase | Hexadecenoyl-CoA (n-C16:1CoA) ⇌ Trans-Hexadec-2-enoyl-CoA | cytosol | 5.3.3.8 | WP_025371050.1 or WP_025371531.1 or WP_025372785.1 or WP_025372805.1 or WP_025373367.1 or WP_025374186.1 | -
ACOAD7f: Acyl-CoA dehydrogenase (hexadecanoyl-CoA) | Flavin adenine dinucleotide oxidized + Palmitoyl-CoA (n-C16:0CoA) ⇌ Flavin adenine dinucleotide reduced + Trans-Hexadec-2-enoyl-CoA | cytosol | 1.3.99.3 | WP_025371043.1 or WP_025371924.1 or WP_025371929.1 or WP_025372351.1 or WP_025372783.1 or WP_025373082.1 or WP_025373864.1 or WP_025373950.1 | -
ECOAH7: 3-hydroxyacyl-CoA dehydratase (3-hydroxyhexadecanoyl-CoA) | (S)-3-Hydroxyhexadecanoyl-CoA ⇌ H2O + Trans-Hexadec-2-enoyl-CoA | cytosol | 4.2.1.74 | WP_025371050.1 or WP_025371449.1 or WP_025371531.1 or WP_025371561.1 or WP_025372785.1 or WP_025372805.1 or WP_025373084.1 or WP_025373367.1 or WP_025373435.1 or WP_025374186.1 | -
ACACT1r: Acetyl-CoA C-acetyltransferase | 2 Acetyl-CoA ⇌ Acetoacetyl-CoA + Coenzyme A | cytosol | 2.3.1.9 | WP_025371932.1 or WP_025372845.1 or WP_025373083.1 or WP_042070221.1 | -
HACD1: 3-hydroxyacyl-CoA dehydrogenase (acetoacetyl-CoA) | Acetoacetyl-CoA + H+ + Nicotinamide adenine dinucleotide - reduced ⇌ (S)-3-Hydroxybutanoyl-CoA + Nicotinamide adenine dinucleotide | cytosol | 1.1.1.35 | WP_025370827.1 or WP_025372782.1 or WP_025373084.1 or WP_025373435.1 | -
HACD1i: 3-hydroxyacyl-CoA dehydrogenase (acetoacetyl-CoA) | (S)-3-Hydroxybutanoyl-CoA + Nicotinamide adenine dinucleotide → Acetoacetyl-CoA + H+ + Nicotinamide adenine dinucleotide - reduced | cytosol | 1.1.1.35 | WP_025372294.1 or WP_025373084.1 or WP_025373213.1 or WP_025373435.1 | -
KAT1: 3-ketoacyl-CoA thiolase | Acetoacetyl-CoA + Coenzyme A → 2 Acetyl-CoA | cytosol | 2.3.1.9 | WP_025371034.1 or WP_025373083.1 | -
ACACT2r: Acetyl-CoA C-acyltransferase (butanoyl-CoA) (r) | Acetyl-CoA + Butanoyl-CoA ⇌ 3-Oxohexanoyl-CoA + Coenzyme A | cytosol | 2.3.1.9 | WP_025372845.1 or WP_025373083.1 | -
HACD2: 3-hydroxyacyl-CoA dehydrogenase (3-oxohexanoyl-CoA) | 3-Oxohexanoyl-CoA + H+ + Nicotinamide adenine dinucleotide - reduced ⇌ (S)-3-Hydroxyhexanoyl-CoA + Nicotinamide adenine dinucleotide | cytosol | 1.1.1.35 | WP_025370827.1 or WP_025372782.1 or WP_025373084.1 or WP_025373435.1 | -
HACD2i: 3-hydroxyacyl-CoA dehydrogenase (3-oxohexanoyl-CoA) | (S)-3-Hydroxyhexanoyl-CoA + Nicotinamide adenine dinucleotide → 3-Oxohexanoyl-CoA + H+ + Nicotinamide adenine dinucleotide - reduced | cytosol | 1.1.1.35 | WP_025372294.1 or WP_025373084.1 or WP_025373435.1 | -
ACACT3r: Acetyl-CoA C-acyltransferase (hexanoyl-CoA) (r) | Acetyl-CoA + Hexanoyl-CoA (n-C6:0CoA) ⇌ 3-Oxooctanoyl-CoA + Coenzyme A | cytosol | 2.3.1.9 | WP_025372845.1 or WP_025373083.1 | -
HACD3: 3-hydroxyacyl-CoA dehydrogenase (3-oxooctanoyl-CoA) | 3-Oxooctanoyl-CoA + H+ + Nicotinamide adenine dinucleotide - reduced ⇌ (S)-3-Hydroxyoctanoyl-CoA + Nicotinamide adenine dinucleotide | cytosol | 1.1.1.35 | WP_025370827.1 or WP_025372782.1 or WP_025373084.1 or WP_025373435.1 | -
HACD3i: 3-hydroxyacyl-CoA dehydrogenase (3-oxooctanoyl-CoA) | (S)-3-Hydroxyoctanoyl-CoA + Nicotinamide adenine dinucleotide → 3-Oxooctanoyl-CoA + H+ + Nicotinamide adenine dinucleotide - reduced | cytosol | 1.1.1.35 | WP_025372294.1 or WP_025373084.1 or WP_025373435.1 | -
ACACT4r: Acetyl-CoA C-acyltransferase (octanoyl-CoA) (r) | Acetyl-CoA + Octanoyl-CoA (n-C8:0CoA) ⇌ 3-Oxodecanoyl-CoA + Coenzyme A | cytosol | 2.3.1.9 | WP_025372845.1 or WP_025373083.1 | -
HACD4: 3-hydroxyacyl-CoA dehydrogenase (3-oxodecanoyl-CoA) | 3-Oxodecanoyl-CoA + H+ + Nicotinamide adenine dinucleotide - reduced ⇌ (S)-3-Hydroxydecanoyl-CoA + Nicotinamide adenine dinucleotide | cytosol | 1.1.1.35 | WP_025370827.1 or WP_025372782.1 or WP_025373084.1 or WP_025373435.1 | -
ECOAH4: 3-hydroxyacyl-CoA dehydratase (3-hydroxydecanoyl-CoA) | (S)-3-Hydroxydecanoyl-CoA ⇌ Trans-Dec-2-enoyl-CoA + H2O | cytosol | 4.2.1.74 | WP_025371050.1 or WP_025371449.1 or WP_025371531.1 or WP_025371561.1 or WP_025372785.1 or WP_025372805.1 or WP_025373084.1 or WP_025373367.1 or WP_025373435.1 or WP_025374186.1 | -
ACOAD4f: Acyl-CoA dehydrogenase (decanoyl-CoA) | Decanoyl-CoA (n-C10:0CoA) + Flavin adenine dinucleotide oxidized ⇌ Trans-Dec-2-enoyl-CoA + Flavin adenine dinucleotide reduced | cytosol | 1.3.99.3 | WP_025371043.1 or WP_025371924.1 or WP_025371929.1 or WP_025372351.1 or WP_025372783.1 or WP_025373082.1 or WP_025373864.1 or WP_025373950.1 | -
HACD4i: 3-hydroxyacyl-CoA dehydrogenase (3-oxodecanoyl-CoA) | (S)-3-Hydroxydecanoyl-CoA + Nicotinamide adenine dinucleotide → 3-Oxodecanoyl-CoA + H+ + Nicotinamide adenine dinucleotide - reduced | cytosol | 1.1.1.35 | WP_025372294.1 or WP_025373084.1 or WP_025373435.1 | -
ACACT6r: Acetyl-CoA C-acyltransferase (dodecanoyl-CoA) (r) | Acetyl-CoA + Dodecanoyl-CoA (n-C12:0CoA) ⇌ 3-Oxotetradecanoyl-CoA + Coenzyme A | cytosol | 2.3.1.9 | WP_025372845.1 or WP_025373083.1 | -
HACD6: 3-hydroxyacyl-CoA dehydrogenase (3-oxotetradecanoyl-CoA) | 3-Oxotetradecanoyl-CoA + H+ + Nicotinamide adenine dinucleotide - reduced ⇌ (S)-3-Hydroxytetradecanoyl-CoA + Nicotinamide adenine dinucleotide | cytosol | 1.1.1.35 | WP_025370827.1 or WP_025372782.1 or WP_025373084.1 or WP_025373435.1 | -
HACD6i: 3-hydroxyacyl-CoA dehydrogenase (3-oxotetradecanoyl-CoA) | (S)-3-Hydroxytetradecanoyl-CoA + Nicotinamide adenine dinucleotide → 3-Oxotetradecanoyl-CoA + H+ + Nicotinamide adenine dinucleotide - reduced | cytosol | 1.1.1.35 | WP_025372294.1 or WP_025373084.1 or WP_025373435.1 | -
ACACT7r: Acetyl-CoA C-acyltransferase (tetradecanoyl-CoA) (r) | Acetyl-CoA + Tetradecanoyl-CoA (n-C14:0CoA) ⇌ 3-Oxohexadecanoyl-CoA + Coenzyme A | cytosol | 2.3.1.9 | WP_025372845.1 or WP_025373083.1 | -
HACD7: 3-hydroxyacyl-CoA dehydrogenase (3-oxohexadecanoyl-CoA) | 3-Oxohexadecanoyl-CoA + H+ + Nicotinamide adenine dinucleotide - reduced ⇌ (S)-3-Hydroxyhexadecanoyl-CoA + Nicotinamide adenine dinucleotide | cytosol | 1.1.1.35 | WP_025370827.1 or WP_025372782.1 or WP_025373084.1 or WP_025373435.1 | -
HACD7i: 3-hydroxyacyl-CoA dehydrogenase (3-oxohexadecanoyl-CoA) | (S)-3-Hydroxyhexadecanoyl-CoA + Nicotinamide adenine dinucleotide → 3-Oxohexadecanoyl-CoA + H+ + Nicotinamide adenine dinucleotide - reduced | cytosol | 1.1.1.35 | WP_025372294.1 or WP_025373084.1 or WP_025373435.1 | -
ACACT8r: Acetyl-CoA acyltransferase (hexadecanoyl-CoA), (r) | 3-Oxooctadecanoyl-CoA + Coenzyme A ⇌ Acetyl-CoA + Palmitoyl-CoA (n-C16:0CoA) | cytosol | - | WP_025372845.1 or WP_025373083.1 | -
ACCOAC: Acetyl-CoA carboxylase | Acetyl-CoA + ATP + Bicarbonate → ADP + H+ + Malonyl-CoA + Phosphate | cytosol | 6.4.1.2 | WP_025371982.1 and WP_025373125.1 and WP_025373666.1 and WP_025373667.1 | -
MCOATA: Malonyl-CoA-ACP transacylase | Acyl carrier protein + Malonyl-CoA ⇌ Coenzyme A + Malonyl-[acyl-carrier protein] | cytosol | 2.3.1.86 | WP_025371496.1 or WP_025373108.1 or (WP_014750355.1 and WP_025373108.1) | -
C120SN: Fatty acid biosynthesis (n-C12:0) | Acetoacetyl-ACP + 14 H+ + 4 Malonyl-[acyl-carrier protein] + 10 Nicotinamide adenine dinucleotide phosphate - reduced → 4 Acyl carrier protein + 4 CO2 + Dodecanoyl-ACP (n-C12:0ACP) + 5 H2O + 10 Nicotinamide adenine dinucleotide phosphate | cytosol | - | WP_025372659.1 and WP_025373106.1 and WP_025373107.1 and WP_025373583.1 | -
ACOATA: Acetyl-CoA ACP transacylase | Acyl carrier protein + Acetyl-CoA ⇌ Acetyl-ACP + Coenzyme A | cytosol | 2.3.1.86 | WP_025373106.1 or WP_025373109.1 or WP_025374108.1 or WP_025374792.1 or (WP_014750355.1 and WP_025373109.1) | -
KAS14: Beta-ketoacyl-ACP synthase | Acetyl-ACP + H+ + Malonyl-[acyl-carrier protein] → Acyl carrier protein + Acetoacetyl-ACP + CO2 | cytosol | 2.3.1.86 | WP_025373106.1 or WP_025373109.1 or WP_025374070.1 or WP_025374108.1 or WP_025374792.1 | -
C140SN: Fatty acid biosynthesis (n-C14:0) | Acetoacetyl-ACP + 17 H+ + 5 Malonyl-[acyl-carrier protein] + 12 Nicotinamide adenine dinucleotide phosphate - reduced → 5 Acyl carrier protein + 5 CO2 + 6 H2O + Myristoyl-ACP (n-C14:0ACP) + 12 Nicotinamide adenine dinucleotide phosphate | cytosol | - | WP_025372659.1 and WP_025373106.1 and WP_025373107.1 and WP_025373583.1 | -
C160SN: Fatty acid biosynthesis (n-C16:0) | Acetoacetyl-ACP + 20 H+ + 6 Malonyl-[acyl-carrier protein] + 14 Nicotinamide adenine dinucleotide phosphate - reduced → 6 Acyl carrier protein + 6 CO2 + 7 H2O + 14 Nicotinamide adenine dinucleotide phosphate + Palmitoyl-ACP (n-C16:0ACP) | cytosol | - | WP_025372659.1 and WP_025373106.1 and WP_025373107.1 and WP_025373583.1 | -
KAS16: 3-hydroxy-myristoyl-ACP synthesis | Dodecanoyl-ACP (n-C12:0ACP) + 2 H+ + Malonyl-[acyl-carrier protein] + Nicotinamide adenine dinucleotide phosphate - reduced → (R)-3-Hydroxytetradecanoyl-[acyl-carrier protein] + Acyl carrier protein + CO2 + Nicotinamide adenine dinucleotide phosphate | cytosol | - | WP_025373106.1 and WP_025373107.1 | -
KAS15: Beta-ketoacyl-ACP synthase (2) | Acetyl-CoA + H+ + Malonyl-[acyl-carrier protein] → Acetoacetyl-ACP + CO2 + Coenzyme A | cytosol | 2.3.1.180 | WP_025373106.1 or WP_025373109.1 or WP_025374108.1 or WP_025374792.1 | -
MACPD: Malonyl-ACP decarboxylase | H+ + Malonyl-[acyl-carrier protein] → Acetyl-ACP + CO2 | cytosol | 4.1.1.87 | WP_025373106.1 or WP_025373109.1 or WP_025374070.1 or WP_025374108.1 or WP_025374792.1 | -
ACACT5r: Acetyl-CoA C-acyltransferase (decanoyl-CoA) (r) | 3-Oxododecanoyl-CoA + Coenzyme A → Acetyl-CoA + Decanoyl-CoA (n-C10:0CoA) | cytosol | 2.3.1.9 | WP_025372845.1 or WP_025373083.1 | -
HACD5: 3-hydroxyacyl-CoA dehydrogenase (3-oxododecanoyl-CoA) | 3-Oxododecanoyl-CoA + H+ + Nicotinamide adenine dinucleotide - reduced ⇌ (S)-3-Hydroxydodecanoyl-CoA + Nicotinamide adenine dinucleotide | cytosol | 1.1.1.35 | WP_025370827.1 or WP_025372782.1 or WP_025373084.1 or WP_025373435.1 | -
HACD5i: 3-hydroxyacyl-CoA dehydrogenase (3-oxododecanoyl-CoA) | (S)-3-Hydroxydodecanoyl-CoA + Nicotinamide adenine dinucleotide → 3-Oxododecanoyl-CoA + H+ + Nicotinamide adenine dinucleotide - reduced | cytosol | 1.1.1.35 | WP_025372294.1 or WP_025373084.1 or WP_025373435.1 | -
HACD8: 3-hydroxyacyl-CoA dehydrogenase (3-oxooctadecanoyl-CoA), peroxisomal | 3-Oxooctadecanoyl-CoA + H+ + Nicotinamide adenine dinucleotide - reduced ⇌ (S)-3-Hydroxyoctadecanoyl-CoA + Nicotinamide adenine dinucleotide | cytosol | 1.1.1.35 | WP_025370827.1 or WP_025372782.1 or WP_025373084.1 or WP_025373435.1 | -
HACD8i: 3-hydroxyacyl-CoA dehydrogenase (3-oxooctadecanoyl-CoA) | (S)-3-Hydroxyoctadecanoyl-CoA + Nicotinamide adenine dinucleotide → 3-Oxooctadecanoyl-CoA + H+ + Nicotinamide adenine dinucleotide - reduced | cytosol | 1.1.1.35 | WP_025373084.1 or WP_025373435.1 | -

Genes: WP_025371932.1, WP_025372845.1, WP_025373083.1, WP_042070221.1, WP_025371982.1, WP_025373125.1, WP_025373666.1, WP_025373667.1, WP_025371043.1, WP_025371924.1, WP_025371929.1, WP_025372028.1, WP_025372351.1, WP_025372783.1, WP_025373082.1, WP_025373864.1, WP_025373950.1, WP_025373106.1, WP_025373109.1, WP_025374108.1, WP_025374792.1, WP_014750355.1, WP_025372659.1, WP_025373107.1, WP_025373583.1, WP_025371050.1, WP_025371531.1, WP_025372785.1, WP_025372805.1, WP_025373367.1, WP_025374186.1, WP_025371449.1, WP_025372105.1, WP_025373084.1, WP_025373213.1, WP_025373435.1, WP_025371561.1, WP_025370827.1, WP_025372782.1, WP_025372294.1, WP_025374070.1, WP_025371034.1, WP_025371496.1, WP_025373108.1